Monobactam biosynthesis - Streptococcus pneumoniae Taiwan19F-14 (serotype 19F)
KEGG pathway snt00261
Organism: Streptococcus pneumoniae Taiwan19F-14 (serotype 19F) (Prokaryotes > Bacteria > Bacilli > Streptococcus)
Projected from a reference pathway through KEGG orthologs, so not all of it need apply to this organism.
Class: Metabolism > Biosynthesis of other secondary metabolites

[Reactions]
- L-Aspartate => 4-Phospho-L-aspartate. ATP + L-Aspartate <=> ADP + 4-Phospho-L-aspartate (R00480, EC 2.7.2.4). Catalysed by aspartate kinase: SPT_0450.
- Pyruvate + L-Aspartate 4-semialdehyde => (2S,4S)-4-Hydroxy-2,3,4,5-tetrahydrodipicolinate. L-Aspartate 4-semialdehyde + Pyruvate <=> (2S,4S)-4-Hydroxy-2,3,4,5-tetrahydrodipicolinate + H2O (R10147, EC 4.3.3.7). Catalysed by 4-hydroxy-tetrahydrodipicolinate synthase: dapA (SPT_1068).
- (2S,4S)-4-Hydroxy-2,3,4,5-tetrahydrodipicolinate => 2,3,4,5-Tetrahydrodipicolinate. 2,3,4,5-Tetrahydrodipicolinate + NAD+ + H2O <=> (2S,4S)-4-Hydroxy-2,3,4,5-tetrahydrodipicolinate + NADH + H+ (R04198, EC 1.17.1.8). Catalysed by 4-hydroxy-tetrahydrodipicolinate reductase: dapB (SPT_1497).
- (2S,4S)-4-Hydroxy-2,3,4,5-tetrahydrodipicolinate => 2,3,4,5-Tetrahydrodipicolinate. 2,3,4,5-Tetrahydrodipicolinate + NADP+ + H2O <=> (2S,4S)-4-Hydroxy-2,3,4,5-tetrahydrodipicolinate + NADPH + H+ (R04199, EC 1.17.1.8). Catalysed by 4-hydroxy-tetrahydrodipicolinate reductase: dapB.

[Other genes on the map]
- asd (SPT_1067): aspartate-semialdehyde dehydrogenase [K00133; EC 1.2.1.11]
